Thiamine metabolism in Escherichia coli 101 1
Subsystem of AGORA2 Escherichia coli 101 1, a genome-scale metabolic model of Escherichia coli 101 1, version 2.01. It holds 11 reactions and 17 genes.

- 5-amino-1-(5-phospho-D-ribosyl)imidazole + H2O -> 4-Amino-5-hydroxymethyl-2-methylpyrimidine + glycolaldehyde + 0.5 O2 + phosphate in the cytosol. 4-amino-5-hydroxymethyl-2-methylpyrimidine synthetase, encoded by EC1011_RS22470.
- 4-Amino-5-hydroxymethyl-2-methylpyrimidine + ATP -> 4-Amino-2-methyl-5-phosphomethylpyrimidine + ADP + H+ in the cytosol. hydroxymethylpyrimidine kinase (ATP) (EC 2.7.1.49), encoded by EC1011_RS02625.
- 4-Amino-2-methyl-5-phosphomethylpyrimidine + ATP -> 2-Methyl-4-amino-5-hydroxymethylpyrimidine diphosphate + ADP in the cytosol. phosphomethylpyrimidine kinase (EC 2.7.4.7), encoded by EC1011_RS02625.
- 2-Methyl-4-amino-5-hydroxymethylpyrimidine diphosphate + 4-Methyl-5-(2-phosphoethyl)-thiazole + H+ -> Diphosphate + Thiamin monophosphate in the cytosol. thiamine-phosphate diphosphorylase (EC 2.5.1.3), encoded by EC1011_RS22465.
- H2O + Thiamin monophosphate -> phosphate + Thiamin in the cytosol. Thiamin Phosphatase (EC 3.1.3.1, 3.1.3.100, 3.1.3.2), encoded by WP_001301338.1.
- ATP + Thiamin -> ADP + H+ + Thiamin monophosphate in the cytosol. thiamine kinase (EC 2.7.1.89), encoded by WP_001116560.1 or EC1011_RS22070.
- ATP + Thiamin monophosphate -> ADP + Thiamine diphosphate in the cytosol. thiamine-phosphate kinase (EC 2.7.4.16), encoded by EC1011_RS17610 or WP_000742109.1.
- H2O + Thiamin -> 4-Amino-5-hydroxymethyl-2-methylpyrimidine + 4-Methyl-5-(2-hydroxyethyl)-thiazole + H+ in the cytosol. thiaminase (EC 3.5.99.2), encoded by EC1011_RS24460 or WP_001237072.1.
- 4-Methyl-5-(2-hydroxyethyl)-thiazole + ATP -> 4-Methyl-5-(2-phosphoethyl)-thiazole + ADP + H+ in the cytosol. hydroxyethylthiazole kinase (EC 2.7.1.50), encoded by WP_001195564.1 or EC1011_RS02630.
- 5-amino-1-(5-phospho-D-ribosyl)imidazole + H2O + NAD+ -> 4-Amino-2-methyl-5-phosphomethylpyrimidine + 2 Formate + 3 H+ + NADH in the cytosol. 4-amino-2-methyl-5-phosphomethylpyrimidine synthetase, no gene assigned.
- ATP + L-cysteine + 1-deoxy-D-xylulose 5-phosphate + L-tyrosine -> 4-Hydroxy-benzyl alcohol + 4-Methyl-5-(2-phosphoethyl)-thiazole + L-alanine + AMP + CO2 + H2O + H+ + Diphosphate in the cytosol. thiazole phosphate synthesis, encoded by WP_000144539.1 and unknown gene and EC1011_RS22460 and EC1011_RS22450 and unknown gene and (WP_001166232.1 or EC1011_RS22455).